PEP-dependent transporter in an organism or community that the file does not name
Subsystem of SRR9221950.asm1 (Gibbons-Lab/2021_microbiome_course_data), a genome-scale metabolic model of an organism or community that the file does not name. It holds 4 reactions and 7 genes.
The model file names no subsystems; reactions are grouped by the subsystem or pathway that their identifiers have in BiGG, VMH, KEGG or MetaCyc, so a group may be only a fragment of its pathway.

1. CELLBpts_2
   Cellobiose [extracellular space] + 2 H+ [cytosol] + Phosphoenolpyruvate [cytosol] => Cellobiose 6 phosphate C12H21O14P [cytosol] + Pyruvate [cytosol]
   Genes: k79_99_2

2. GLCADpts
   Alpha D-glucose [extracellular space] + Phosphoenolpyruvate [cytosol] => Alpha-D-glucose 6 phosphate [cytosol] + Pyruvate [cytosol]
   Genes: (k79_128_19 and k79_128_20) or (k79_128_20 and k79_144_74)

3. D-sorbitol transport via PEP:Pyr PTS (SBTpts)
   Phosphoenolpyruvate [cytosol] + D-Sorbitol [extracellular space] => Pyruvate [cytosol] + D-Sorbitol 6-phosphate [cytosol]
   Genes: k79_128_21 and k79_128_22
   MetaNetX MNXR104290

4. TGTpts
   Phosphoenolpyruvate [cytosol] + Tagatose [extracellular space] => Pyruvate [cytosol] + D-Tagatose 6-phosphate [cytosol]
   Genes: k79_131_13